One subsystem of SGB_010 (petemeng/metagenomics-best-practices), a genome-scale metabolic model of an organism or community that the file does not name: 4 reactions and 4 genes.

- 2-Oxoglutarate + L-Leucine <=> L-Glutamate + 4MOP in the cytosol. L-Leucine:2-oxoglutarate aminotransferase (EC 2.6.1.42), encoded by SGB_010__k141_30050_81. KEGG R01090; MetaNetX MNXR96229.
- 2-Oxoglutarate + L-Valine <=> L-Glutamate + 3-Methyl-2-oxobutanoate in the cytosol. L-Valine:2-oxoglutarate aminotransferase (EC 2.6.1.42), encoded by SGB_010__k141_30050_81. KEGG R01214; MetaNetX MNXR96230.
- 2-Oxoglutarate + L-Isoleucine <=> L-Glutamate + 3MOP in the cytosol. L-Isoleucine:2-oxoglutarate aminotransferase (EC 2.6.1.42), encoded by SGB_010__k141_30050_81. KEGG R02199; MetaNetX MNXR96228.
- CoA + 2-Oxobutyrate + 2 Oxidizedferredoxin => H+ + CO2 + Propionyl-CoA + 2 Reducedferredoxin in the cytosol. 2-oxobutanoate:ferredoxin 2-oxidoreductase (CoA-propionylating) (EC 1.2.7.1), encoded by SGB_010__k141_34457_20 and SGB_010__k141_34457_22 and SGB_010__k141_34457_23.

Subsystem: PWY-8184